Lysine degradation in Parafilimonas terrae
Subsystem of 1465490.0 (lanl/friendlyNets), a genome-scale metabolic model of Parafilimonas terrae. It holds 4 reactions and 10 genes.
The model file names no subsystems; reactions are grouped by the subsystem or pathway that their identifiers have in BiGG, VMH, KEGG or MetaCyc, so a group may be only a fragment of its pathway.

1. L-lysine carboxy-lyase (cadaverine-forming), EC 4.1.1.18
   L-Lysine + H+ -> Cadaverine + CO2  (cytosol)
   Genes: MBE7201603.1

2. L-Lysine 2,3-aminomutase, EC 5.4.3.2
   L-Lysine <-> L-beta-Lysine  (cytosol)
   Genes: MBE7200532.1 or MBE7203592.1 or MBE7196617.1

3. Butanoyl-CoA:acetoacetate CoA-transferase, EC 2.8.3.9
   Butyryl-CoA + Acetoacetate <-> Butyrate + Acetoacetyl-CoA  (cytosol)
   Genes: MBE7201725.1 or MBE7201189.1 or MBE7201724.1 or MBE7196885.1 or MBE7197799.1 or MBE7202471.1

4. 6-Amino-2-oxohexanoate cyclation
   2-Oxo-6-aminocaproate -> delta1-Piperideine-2-carboxylate + H2O + H+  (cytosol)

Genes: MBE7201603.1, MBE7200532.1, MBE7203592.1, MBE7196617.1, MBE7201725.1, MBE7201189.1, MBE7201724.1, MBE7196885.1, MBE7197799.1, MBE7202471.1